Lactobacillus paracasei subsp. paracasei ATCC 25302 (Tjmoutinho/Lactobacillus), a genome-scale metabolic model of Lacticaseibacillus paracasei subsp. paracasei ATCC 25302 = DSM 5622 = JCM 8130: subsystems with one or two reactions
The model file names no subsystems; reactions are grouped by the subsystem or pathway that their identifiers have in BiGG, VMH, KEGG or MetaCyc, so a group may be only a fragment of its pathway.

Biosynthesis of siderophore group nonribosomal peptides
- H2O + Isochorismate → Pyruvate + 2,3-Dihydroxy-2,3-dihydrobenzoate in the cytosol. Isochorismate pyruvate-hydrolase (EC 3.3.2.1), encoded by 525337_._3_._peg_._2070.

Limonene and pinene degradation
- H2O + NAD + trans-2-Methyl-5-isopropylhexa-2,5-dienal ⇌ NADH + 2 H+ + trans-2-Methyl-5-isopropylhexa-2,5-dienoic acid in the cytosol. trans-2-Methyl-5-isopropylhexa-2,5-dienal dehydrogenase (EC 1.2.1.-), encoded by 525337_._3_._peg_._1771.
- H2O + NAD + cis-2-Methyl-5-isopropylhexa-2,5-dienal ⇌ NADH + 2 H+ + cis-2-Methyl-5-isopropylhexa-2,5-dienoic acid in the cytosol. cis-2-Methyl-5-isopropylhexa-2,5-dienal dehydrogenase (EC 1.2.1.-), encoded by 525337_._3_._peg_._1771.

S-adenosyl-L-methionine cycle I
- S-Ribosylhomocysteine → Homocysteine + 4-5-dihydroxy-2-3-pentanedione in the cytosol. S-ribosylhomocysteine lyase (EC 4.4.1.21), encoded by 525337_._3_._peg_._2484.

superpathway of purines degradation in plants
- H2O + H+ + Guanosine ⇌ NH3 + Xanthosine in the cytosol. Guanosine aminohydrolase (EC 3.5.4.15), encoded by 525337_._3_._peg_._41.

glycerol-3-phosphate to cytochrome bo oxidase electron transfer
- Glycerol-3-phosphate + Ubiquinone-8 → Glycerone-phosphate + Ubiquinol-8 in the cytosol. sn-glycerol 3-phosphate:ubiquinone-8 oxidoreductase (EC 1.1.5.3, 1.1.99.5), encoded by 525337_._3_._peg_._2374.
- Glycerol-3-phosphate + 2-Demethylmenaquinone 8 → Glycerone-phosphate + 2-Demethylmenaquinol 8 in the cytosol. anaerobic glycerol-3-phosphate dehydrogenase (EC 1.1.5.3, 1.1.99.5), encoded by 525337_._3_._peg_._2374.

superpathway of (Kdo)2-lipid A biosynthesis
- D-Arabinose5-phosphate ⇌ D-Ribulose5-phosphate in the cytosol. D-arabinose-5-phosphate aldose-ketose-isomerase (EC 5.3.1.13), encoded by 525337_._3_._peg_._2115.

(aminomethyl)phosphonate degradation
- H2O + PPi → 2 Phosphate + H+ in the cytosol. diphosphate phosphohydrolase (EC 3.6.1.1), encoded by 525337_._3_._peg_._55 or 525337_._3_._peg_._962.

Phosphonate and phosphinate metabolism
- CTP + Ciliatine ⇌ PPi + H+ + CMPciliatine in the cytosol. CTP:ethanolamine-phosphate cytidylyltransferase (EC 2.7.7.14), encoded by 525337_._3_._peg_._806.

2-deoxy-D-glucose 6-phosphate degradation
- NAD + 2-Deoxy-D-gluconate ⇌ NADH + H+ + 3-Dehydro-2-deoxy-D-gluconate in the cytosol. 2-deoxy-D-gluconate 3-dehydrogenase (EC 1.1.1.125), encoded by 525337_._3_._peg_._2114.

pyruvate fermentation to opines
- H2O + NAD + beta-Alanopine ⇌ NADH + Pyruvate + H+ + beta-Alanine in the cytosol. N-(D-1-carboxyethyl)-beta-alanine:NAD+ oxidoreductase (beta-alanine-forming) (EC 1.5.1.26), encoded by 525337_._3_._peg_._81.

Phenylalanine metabolism
- NAD + CoA + Acetaldehyde ⇌ NADH + Acetyl-CoA + H+ in the cytosol. acetaldehyde:NAD+ oxidoreductase (CoA-acetylating) (EC 1.2.1.10), encoded by 525337_._3_._peg_._2491.
- 2-Oxoglutarate + L-Phenylalanine ⇌ L-Glutamate + Phenylpyruvate in the cytosol. L-Phenylalanine:2-oxoglutarate aminotransferase (EC 2.6.1.1, 2.6.1.5, 2.6.1.57), encoded by (525337_._3_._peg_._1281 or 525337_._3_._peg_._2758) or (525337_._3_._peg_._33 or 525337_._3_._peg_._43).

Fatty Acid Degradation
- 2 Acetyl-CoA ⇌ CoA + Acetoacetyl-CoA in the cytosol. Acetyl-CoA:acetyl-CoA C-acetyltransferase (EC 2.3.1.9), encoded by 525337_._3_._peg_._707 or 525337_._3_._peg_._707.
- NAD + 1-Alcohol ⇌ NADH + H+ + RCHO in the cytosol. primary_alcohol:NAD+ oxidoreductase (EC 1.1.1.1, 1.1.1.71), encoded by 525337_._3_._peg_._1569 or 525337_._3_._peg_._2491.

Steroid biosynthesis
- S-Adenosyl-L-methionine + Cycloartenol ⇌ S-Adenosyl-homocysteine + H+ + 24-Methylenecycloartanol in the cytosol. rxn07312 (EC 2.1.1.41), encoded by 525337_._3_._peg_._82.
- S-Adenosyl-L-methionine + Zymosterol ⇌ S-Adenosyl-homocysteine + H+ + Fecosterol in the cytosol. S-Adenosyl-L-methionine:zymosterol C-methyltransferase (EC 2.1.1.41), encoded by 525337_._3_._peg_._82.

Sphingolipid metabolism
- H2O + Sphingomyelin ⇌ H+ + Ceramide + Phosphocholine in the cytosol. Sphingomyelin cholinephosphohydrolase (EC 3.1.4.12), encoded by 525337_._3_._peg_._109.
- Neu5Ac + Cerebroside ⇌ H2O + GM4 in the cytosol. Acylneuraminyl hydrolase (EC 3.2.1.18), encoded by 525337_._3_._peg_._1251 or 525337_._3_._peg_._2412.

fructan biosynthesis
- 2 Sucrose ⇌ D-Glucose + 1F-beta-D-Fructosylsucrose in the cytosol. sucrose:sucrose 1'-beta-D-fructosyltransferase (EC 2.4.1.99), encoded by 525337_._3_._peg_._2059 or 525337_._3_._peg_._689.

glycerol degradation I
- Glycerol [cytosol] ⇌ Glycerol [extracellular]. glycerol transport in/out via diffusion reversible, encoded by 525337_._3_._peg_._2373 or 525337_._3_._peg_._2515.

citrate lyase activation
- ATP + Dephospho-CoA ⇌ Adenine + 2'-(5''-triphosphoribosyl)-3'-dephospho-CoA in the cytosol. ATP:3'-dephospho-CoA 5-triphosphoribosyltransferase (EC 2.4.2.52, 2.7.8.25), encoded by 525337_._3_._peg_._300.

Clavulanic acid biosynthesis
- L-Arginine + Glyceraldehyde3-phosphate ⇌ Phosphate + H+ + L-N2-(2-Carboxyethyl)arginine in the cytosol. rxn03762 (EC 2.5.1.66), encoded by 525337_._3_._peg_._1929.

Synthesis and degradation of ketone bodies
- H2O + Acetyl-CoA + Acetoacetyl-CoA → CoA + H+ + HMG-CoA in the cytosol. acetyl-CoA:acetoacetyl-CoA C-acetyltransferase (thioester-hydrolysing, carboxymethyl-forming) (EC 2.3.3.10, 4.1.3.5), encoded by 525337_._3_._peg_._709.

Arachidonic acid metabolism
- 2 GSH + 15(S)-HPETE ⇌ H2O + Oxidized glutathione + 15(S)-HETE in the cytosol. Glutathione: 15-HPETE oxidoreductase (EC 1.11.1.9), encoded by 525337_._3_._peg_._581.
- 2 GSH + 5(S)-HPETE ⇌ H2O + Oxidized glutathione + 5-HETE in the cytosol. Glutathione: 5-HPETE oxidoreductase (EC 1.11.1.9), encoded by 525337_._3_._peg_._581.

Ether lipid metabolism
- CMP + 2 H+ + Plasmenylethanolamine ⇌ CDPethanolamine + 1-Alkenyl-2-acylglycerol in the cytosol. rxn07261 (EC 2.7.8.1), encoded by 525337_._3_._peg_._189.
- CDPethanolamine + 1-Alkyl-2-acylglycerol ⇌ CMP + 2 H+ + 1-Alkyl-2-acylglycerophosphoethanolamine in the cytosol. CDPethanolamine:1-alkyl-2-acylglycerol ethanolaminephosphotransferase (EC 2.7.8.1), encoded by 525337_._3_._peg_._189.

Lipoic acid metabolism
- ATP + Lipoate ⇌ PPi + Lipoyl-AMP in the cytosol. ATP:lipoate adenylyltransferase (EC 2.7.7.63), encoded by 525337_._3_._peg_._1015.

succinoglycan biosynthesis
- UDP-galactose + Undecaprenylphosphate ⇌ UMP + alpha-D-Galactosyl-diphosphoundecaprenol in the cytosol. UDP galactose:undecaprenyl-phosphate galactose phosphotransferase (EC 2.7.8.6), encoded by 525337_._3_._peg_._2123 or 525337_._3_._peg_._2194.

Selenocompound metabolism
- H+ + Selenophosphate + L-Seryl-tRNA(Sec) ⇌ Phosphate + L-Selenocysteinyl-tRNA(Sec) in the cytosol. selenophosphate:L-seryl-tRNASec selenium transferase (EC 2.9.1.1), encoded by 525337_._3_._peg_._500 or 525337_._3_._peg_._800.

superoxide radicals degradation
- 2 H+ + 2 O2- → O2 + H2O2 in the cytosol. Superoxide:superoxide oxidoreductase (EC 1.15.1.1), encoded by 525337_._3_._peg_._2145.

Polycyclic aromatic hydrocarbon degradation
- H2O + NAD + 1-Hydroxy-2-naphthaldehyde ⇌ NADH + 2 H+ + 1-Hydroxy-2-naphthoate in the cytosol. rxn03921 (EC 1.2.1.-), encoded by 525337_._3_._peg_._1771.
- H2O + NAD + o-Formylbenzoic acid ⇌ NADH + 2 H+ + Phthalate in the cytosol. 2-formylbenzoate:NAD+ oxidoreductase (EC 1.2.1.78), encoded by 525337_._3_._peg_._1771.

Lysine degradation
- 2-Oxo-6-aminocaproate → H2O + H+ + delta1-Piperideine-2-carboxylate in the cytosol. 6-Amino-2-oxohexanoate cyclation, no gene assigned.
- H2O + NADP + Lysopine ⇌ NADPH + Pyruvate + L-Lysine + H+ in the cytosol. N2-(D-1-carboxylethyl)-L-lysine:NADP+ oxidoreductase (L-lysine-forming) (EC 1.5.1.16), encoded by 525337_._3_._peg_._686.

Flavone and flavonol biosynthesis
- S-Adenosyl-L-methionine + Apigenin ⇌ S-Adenosyl-homocysteine + H+ + Acacetin in the cytosol. S-Adenosyl-L-methionine:5,7,4'-trihydroxyflavone 4'-O-methyltransferase (EC 2.1.1.75), encoded by 525337_._3_._peg_._1332.

rubber biosynthesis
- Isopentenyldiphosphate + Farnesyldiphosphate → PPi + H+ + trans,trans,cis-Geranylgeranyl diphosphate in the cytosol. Farnesyl diphosphate:Isopentenyl diphosphate farnesyl cistransferase (EC 2.5.1.-), encoded by 525337_._3_._peg_._910.

Nitrogen metabolism
- H2O + NADP + Nitrite ⇌ NADPH + H+ + Nitrate in the cytosol. nitrite:NADP+ oxidoreductase (EC 1.7.1.2, 1.7.1.3), encoded by 525337_._3_._peg_._563.

sophoraflavanone G biosynthesis
- DMAPP + Leachianone G ⇌ PPi + H+ + Sophoraflavanone G in the cytosol. dimethylallyl-diphosphate:leachianone-G 2''-dimethylallyltransferase (EC 2.5.1.71), encoded by 525337_._3_._peg_._836.

glycerol degradation V
- Phosphoenolpyruvate + Glycerone ⇌ Pyruvate + Glycerone-phosphate in the cytosol. Phosphoenolpyruvate:glycerone phosphotransferase (EC 2.7.1.121), encoded by 525337_._3_._peg_._1223 or 525337_._3_._peg_._1223 or 525337_._3_._peg_._1224 or 525337_._3_._peg_._1225.

heterolactic fermentation
- NAD + 6-Phospho-D-gluconate ⇌ NADH + CO2 + D-Ribulose5-phosphate in the cytosol. rxn11040 (EC 1.1.1.343, 1.1.1.44), encoded by 525337_._3_._peg_._2712 or 525337_._3_._peg_._812.

ATP biosynthesis
- ADP [cytosol] + Phosphate [cytosol] + 4 H+ [extracellular] ⇌ H2O [cytosol] + ATP [cytosol] + 3 H+ [cytosol]. F(1)-ATPase (EC 3.6.3.14, 7.1.2.2), encoded by 525337_._3_._peg_._292 and 525337_._3_._peg_._293 and 525337_._3_._peg_._294 and 525337_._3_._peg_._295 and 525337_._3_._peg_._296.

D-Alanine metabolism
- L-Alanine ⇌ D-Alanine in the cytosol. alanine racemase (EC 5.1.1.1), encoded by 525337_._3_._peg_._1940 or 525337_._3_._peg_._2709.
- ATP + 2 D-Alanine → ADP + Phosphate + H+ + Ala-Ala in the cytosol. D-AlanineD-Alanine ligase (ADP-forming) (EC 6.3.2.4), no gene assigned.

Lipopolysaccharide biosynthesis
- CTP + KDO → PPi + H+ + CMP-KDO in the cytosol. CTP:3-deoxy-D-manno-octulosonate cytidylyltransferase (EC 2.7.7.38), encoded by 525337_._3_._peg_._911.

superpathway of methylglyoxal degradation
- D-Lactate + Ubiquinone-8 → Pyruvate + Ubiquinol-8 in the cytosol. D-lactate dehydrogenase (EC 1.1.-.-, 1.1.2.4, 1.1.5.-), encoded by 525337_._3_._peg_._1282 or 525337_._3_._peg_._1730.

dibenzothiophene desulfurization
- H2O + 2'-Hydroxybiphenyl-2-sulfinate ⇌ Sulfite + 2-Biphenylol in the cytosol. 2'-hydroxybiphenyl-2-sulfinate sulfohydrolase (EC 3.13.1.3), encoded by 525337_._3_._peg_._1818 or 525337_._3_._peg_._472 or 525337_._3_._peg_._496.

Carotenoid biosynthesis
- Violaxanthin ⇌ Neoxanthin in the cytosol. violaxanthin-neoxanthin isomerase (epoxide-opening) (EC 5.3.99.9), encoded by 525337_._3_._peg_._1304 or 525337_._3_._peg_._1457.
- 9'-cis-Neoxanthin ⇌ 9-cis-Violaxanthin in the cytosol. violaxanthin-neoxanthin isomerase (epoxide-opening) (EC 5.3.99.9), encoded by 525337_._3_._peg_._1304 or 525337_._3_._peg_._1457.

Cyanoamino acid metabolism
- (Z)-Phenylacetaldehyde oxime ⇌ H2O + Benzyl cyanide in the cytosol. (Z)-phenylacetaldehyde-oxime hydro-lyase (EC 4.99.1.7), encoded by 525337_._3_._peg_._1940.

ophiobolin F biosynthesis
- Isopentenyldiphosphate + Geranylgeranyl diphosphate → PPi + H+ + pendp in the cytosol. geranylgeranyl-diphosphate:isopentenyl-diphosphate transtransferase (EC 2.5.1.81), encoded by (525337_._3_._peg_._1491 or 525337_._3_._peg_._1616) or 525337_._3_._peg_._1492.

Metabolism of xenobiotics by cytochrome P450
- NADH + H+ + Chloral hydrate ⇌ H2O + NAD + Trichloroethanol in the cytosol. Trichloroethanol:NAD+ oxidoreductase (EC 1.1.1.1), encoded by 525337_._3_._peg_._1569 or 525337_._3_._peg_._2491.

Glycosphingolipid biosynthesis - ganglio series
- CMP-N-acetylneuraminate + GM3 ⇌ CMP + H+ + GD3 in the cytosol. CMP-N-acetylneuraminate:alpha-N-acetylneuraminyl-2,3-beta-D-galactoside alpha-2,8-N-acetylneuraminyltransferase (EC 2.4.99.8), encoded by 525337_._3_._peg_._855.

Benzoate degradation
- H+ + 4-Carboxymuconolactone → CO2 + 3-oxoadipate-enol-lactone in the cytosol. 4-Carboxymuconolactone carboxy-lyase (EC 4.1.1.44), encoded by 525337_._3_._peg_._249 or 525337_._3_._peg_._250.
- H2O + NAD + CO2 + Quinol → NADH + O2 + 2 H+ + 4-Hydroxybenzoate in the cytosol. 4-hydroxybenzoate,NADH:oxygen oxidoreductase (1-hydroxylating, decarboxylating) (EC 1.14.13.64), no gene assigned.

long-chain fatty acid activation
- ATP + CoA + ocdca → PPi + AMP + H+ + strcoa in the cytosol. acyl-coenzyme A ligase (EC 6.2.1.3), encoded by 525337_._3_._peg_._1264.
- ATP + CoA + Myristic acid → PPi + AMP + H+ + Myristoyl-CoA in the cytosol. acyl-coenzyme A ligase (EC 6.2.1.3), encoded by 525337_._3_._peg_._1264.

vicianin bioactivation
- Mandelonitrile + Vicianose ⇌ H2O + (R)-Vicianin in the cytosol. rxn02604 (EC 3.2.1.119), encoded by 525337_._3_._peg_._2100.

L-lysine biosynthesis V
- NADPH + H+ + N2-Acetyl-L-aminoadipyl-delta-phosphate → NADP + Phosphate + N2-Acetyl-L-aminoadipate semialdehyde in the cytosol. rxn04658 (EC 1.2.1.-), encoded by 525337_._3_._peg_._1771.

superpathway of cytosolic glycolysis (plants), pyruvate dehydrogenase and TCA cycle
- NAD + CoA + 2-Oxoglutarate ⇌ NADH + CO2 + Succinyl-CoA in the cytosol. 2-Oxoglutarate dehydrogenase complex (EC 1.2.1.M9, 1.2.4.2, 1.8.1.4), encoded by 525337_._3_._peg_._1237.

Drug metabolism - other enzymes
- PRPP + 5-FU ⇌ PPi + 5-Fluorouridine monophosphate in the cytosol. 5-fluorouridine monophosphate:diphosphate phospho-alpha-D-ribosyl-transferase (EC 2.4.2.10), encoded by 525337_._3_._peg_._743.
- H2O + H+ + 5'-Deoxy-5-fluorocytidine ⇌ NH3 + Doxifluridine in the cytosol. 5'-deoxy-5-fluorocytidine aminohydrolase (EC 3.5.4.5), encoded by 525337_._3_._peg_._852.

C5-Branched dibasic acid metabolism
- CO2 + 2-Oxobutyrate ⇌ H+ + Methyloxaloacetate in the cytosol. methyloxaloacetate carboxy-lyase (2-oxobutanoate-forming) (EC 4.1.1.3), encoded by 525337_._3_._peg_._997.
- L-Citramalyl-CoA ⇌ H2O + Itaconyl-CoA in the cytosol. (3S)-citramalyl-CoA hydro-lyase (itaconyl-CoA-forming) (EC 4.2.1.56), encoded by 525337_._3_._peg_._1841.

Tyrosine metabolism
- O2 + 2 p-hydroxyphenylpyruvate ⇌ 2 CO2 + 2 4-Hydroxyphenylacetate in the cytosol. 4-Hydroxyphenylpyruvate:oxygen oxidoreductase (decarboxylating) (EC 1.2.3.13), encoded by 525337_._3_._peg_._1296 or 525337_._3_._peg_._712.
- NAD + 3,4-Dihydroxyphenylethyleneglycol ⇌ NADH + H+ + 3,4-Dihydroxymandelaldehyde in the cytosol. 3,4-Dihydroxyphenylethyleneglycol:NAD+ oxidoreductase (EC 1.1.1.1), encoded by 525337_._3_._peg_._1569 or 525337_._3_._peg_._2491.

sedoheptulose bisphosphate bypass
- ATP + Sedoheptulose7-phosphate ⇌ ADP + H+ + Sedoheptulose 1,7-bisphosphate in the cytosol. ATP:Sedoheptulose 7-phosphate 1-phosphotransferase (EC 2.7.1.11), encoded by 525337_._3_._peg_._105 or 525337_._3_._peg_._258.

pentose phosphate pathway (oxidative branch) I
- NADP + D-glucose-6-phosphate ⇌ NADPH + H+ + 6-phospho-D-glucono-1-5-lactone in the cytosol. D-glucose-6-phosphate:NADP+ 1-oxidoreductase (EC 1.1.1.363, 1.1.1.49), encoded by 525337_._3_._peg_._2493.

2'-deoxymugineic acid phytosiderophore biosynthesis
- 3 S-Adenosyl-L-methionine ⇌ 4 H+ + 3 5-Methylthioadenosine + Nicotianamine in the cytosol. S-adenosyl-L-methionine:S-adenosyl-L-methionine 3-amino-3-carboxypropyltransferase (EC 2.5.1.43), encoded by 525337_._3_._peg_._1081.

superpathway of pentose and pentitol degradation
- D-Arabinonate ⇌ H2O + 2-Dehydro-3-deoxy-D-xylonate in the cytosol. D-Arabinonate hydro-lyase (EC 4.2.1.5), encoded by 525337_._3_._peg_._1220.

superpathway of chorismate metabolism
- 1-4-Dihydroxy-2-naphthoate + Farnesylfarnesylgeraniol → CO2 + PPi + 2-Demethylmenaquinol 8 in the cytosol. 1,4-dihydroxy-2-naphthoate octaprenyltransferase (EC 2.5.1.74), no gene assigned.
- S-Adenosyl-L-methionine + 2-Demethylmenaquinol 8 → S-Adenosyl-homocysteine + H+ + Menaquinol 8 in the cytosol. S-adenosylmethione:2-demthylmenaquinole methyltransferase (menaquinone 8) (EC 2.1.1.163), no gene assigned.

enterobacterial common antigen biosynthesis
- UDP-N-acetylglucosamine + Undecaprenylphosphate → UMP + Undecaprenyl diphospho N-acetyl-glucosamine in the cytosol. UDP-N-acetyl-D-glucosamine:undecaprenyl-phosphate N-acetyl-D-glucosamine phosphotransferase (EC 2.7.8.33), no gene assigned.

poly(ribitol phosphate) wall teichoic acid biosynthesis I (B. subtilis)
- UDP-N-acetyl-D-mannosamine + Undecaprenyl diphospho N-acetyl-glucosamine → UDP + N-Acetyl-beta-D-mannosaminyl-1,4-N-acetyl-D- glucosaminyldiphosphoundecaprenol in the cytosol. UDP-N-acetyl-D-mannosamine:N-acetyl-beta-D-glucosaminyldiphosphoundecaprenol beta-1,4-N-acetylmannosaminyltransferase (EC 2.4.1.187), no gene assigned.